Path2Models BMID000000140770: Butanoate metabolism
Organism: Bartonella grahamii (strain as4aup)
7 reactions and 12 genes.
The model assigns no subsystems; reactions are grouped by the KEGG pathway of their KEGG reaction, so a group may be only a fragment of its pathway. Arrows are two-way because the pipeline did not curate directions.

reaction | equation | compartment | EC | gene rule | PMID
Succinate:ubiquinone oxidoreductase | succinate(2-) + Ubiquinone <-> Ubiquinol + fumarate(2-) | intracellular | 1.3.5.1 | Bgr_19360 or Bgr_19370 or Bgr_19380 or Bgr_19390 | -
Succinate-semialdehyde:NADP+ oxidoreductase | 2 H(+) + succinate(2-) + NADPH <-> 4-oxobutanoate + H2O + NADP(+) | intracellular | 1.2.1.16, 1.2.1.79 | MetaCyc_GJI6_390_MONOMER | -
R03545 | H(+) + butanal + NADPH <-> butan-1-ol + NADP(+) | intracellular | 1.1.1.- | - | -
butanal:NADP+ oxidoreductase (CoA-acylating) | H(+) + butanoyl-CoA + NADPH <-> butanal + CoA + NADP(+) | intracellular | 1.2.1.10, 1.2.1.57 | - | -
pyruvate:pyruvate acetaldehydetransferase (decarboxylating) | H(+) + 2 pyruvate <-> CO(2) + 2-acetyllactate | intracellular | 2.2.1.6, 4.1.3.18 | Bgr_13670 or MetaCyc_GJI6_1364_MONOMER | -
pyruvate:ferredoxin 2-oxidoreductase (CoA-acetylating) | H(+) + CO(2) + reduced ferredoxin + acetyl-CoA(4-) <-> CoA + oxidized ferredoxin + pyruvate | intracellular | 1.2.7.-, 1.2.7.1 | Bgr_06580 or Bgr_06590 or Bgr_06600 or Bgr_06610 or Bgr_20100 | -
Acetyl-CoA:formate C-acetyltransferase | CoA + pyruvate <-> acetyl-CoA(4-) + formate | intracellular | 1.97.1.4, 2.3.1.54 | Bgr_06580 or Bgr_06590 or Bgr_06600 or Bgr_06610 or Bgr_20100 | -

Genes: Bgr_13670, MetaCyc_GJI6_1364_MONOMER, Bgr_06580, Bgr_06590, Bgr_06600, Bgr_06610, Bgr_20100, Bgr_19360, Bgr_19370, Bgr_19380, Bgr_19390, MetaCyc_GJI6_390_MONOMER